A KEGG organism pathway
Organism: Rickettsia rhipicephali (Prokaryotes > Bacteria > Alphaproteobacteria > Rickettsia)
Derived from the reference map by orthology, which does not show that the pathway is active here.

## Reaction sequence 1 (genes listed for only part of it)
1) D-Ribulose 5-phosphate => D-Arabinose 5-phosphate. D-Arabinose 5-phosphate <=> D-Ribulose 5-phosphate (R01530, EC 5.3.1.13). Catalysed by arabinose-5-phosphate isomerase: MCC_04270.
2) D-Arabinose 5-phosphate => 3-Deoxy-D-manno-octulosonate 8-phosphate. 3-Deoxy-D-manno-octulosonate 8-phosphate + Orthophosphate <=> Phosphoenolpyruvate + D-Arabinose 5-phosphate + H2O (R03254, EC 2.5.1.55). Catalysed by 2-dehydro-3-deoxyphosphooctonate aldolase (KDO 8-P synthase): MCC_01045.
3) 3-Deoxy-D-manno-octulosonate 8-phosphate => 3-Deoxy-D-manno-octulosonate. Reaction R03350. No gene is listed for this step.
4) 3-Deoxy-D-manno-octulosonate => CMP-3-deoxy-D-manno-octulosonate. CTP + 3-Deoxy-D-manno-octulosonate <=> Diphosphate + CMP-3-deoxy-D-manno-octulosonate (R03351, EC 2.7.7.38). Catalysed by 3-deoxy-manno-octulosonate cytidylyltransferase (CMP-KDO synthetase): MCC_03500.

## Further reactions
  UDP-N-acetyl-alpha-D-glucosamine => UDP-N-acetyl-3-(1-carboxyvinyl)-D-glucosamine. Phosphoenolpyruvate + UDP-N-acetyl-alpha-D-glucosamine <=> UDP-N-acetyl-3-(1-carboxyvinyl)-D-glucosamine + Orthophosphate (R00660, EC 2.5.1.7). Catalysed by UDP-N-acetylglucosamine 1-carboxyvinyltransferase: MCC_05505.
  UDP-N-acetyl-3-(1-carboxyvinyl)-D-glucosamine => UDP-N-acetylmuramate. UDP-N-acetylmuramate + NAD+ <=> UDP-N-acetyl-3-(1-carboxyvinyl)-D-glucosamine + NADH + H+ (R03191, EC 1.3.1.98). Catalysed by UDP-N-acetylmuramate dehydrogenase: murB (MCC_02450).
  UDP-N-acetyl-3-(1-carboxyvinyl)-D-glucosamine => UDP-N-acetylmuramate. UDP-N-acetylmuramate + NADP+ <=> UDP-N-acetyl-3-(1-carboxyvinyl)-D-glucosamine + NADPH + H+ (R03192, EC 1.3.1.98). Catalysed by UDP-N-acetylmuramate dehydrogenase: murB.
  D-Mannose 6-phosphate <=> D-Mannose 1-phosphate (R01818, EC 5.4.2.8). Catalysed by phosphomannomutase: MCC_04245.
  dTDP-4-dehydro-beta-L-rhamnose => dTDP-L-rhamnose. dTDP-L-rhamnose + NADP+ <=> dTDP-4-dehydro-beta-L-rhamnose + NADPH + H+ (R02777, EC 1.1.1.133). Catalysed by dTDP-4-dehydrorhamnose reductase: MCC_03135.
  UDP-2-acetamido-2,6-dideoxy-beta-L-talose <=> UDP-N-acetyl-beta-L-fucosamine (R10676, EC 5.1.3.28). Catalysed by UDP-N-acetyl-L-fucosamine synthase: MCC_03145.
  UDP-glucose => UDP-glucuronate. UDP-glucose + H2O + 2 NAD+ <=> UDP-glucuronate + 2 NADH + 2 H+ (R00286, EC 1.1.1.22). Catalysed by UDPglucose 6-dehydrogenase: MCC_07095.
  UDP-glucose <=> UDP-alpha-D-galactose (R00291, EC 5.1.3.2). Catalysed by UDP-glucose 4-epimerase: MCC_03140.

Name of this pathway: Biosynthesis of nucleotide sugars - Rickettsia rhipicephali
KEGG pathway rre01250
Class: Pathway map
